Carbohydrates and related molecules in an organism or community that the file does not name
Subsystem of 17453 (SBRG/Pseudomonas_putida_GEMs), a genome-scale metabolic model of an organism or community that the file does not name. It holds 5 reactions and 5 genes.
The model file names no subsystems; reactions are grouped by the subsystem or pathway that their identifiers have in BiGG, VMH, KEGG or MetaCyc, so a group may be only a fragment of its pathway.

- Dextrin + 2 H2O => 2 D-Glucose in the cytosol. Maltodextrin glucosidase  dextrin, encoded by mdxL.
- Flavin adenine dinucleotide oxidized + D-Sorbitol <=> Flavin adenine dinucleotide reduced + L Sorbose in the cytosol. D sorbitol dehydrogenase (EC 1.1.99.21), no gene assigned.
- H+ + L-tartrate => CO2 + (R)-Glycerate in the cytosol. Tartrate decarboxylase (EC 4.1.1.73), encoded by ycsA.
- (R)-Glycerate + Nicotinamide adenine dinucleotide => 2 Hydroxy 3 oxopropanoate + H+ + Nicotinamide adenine dinucleotide - reduced in the cytosol. 2 hydroxy 3 oxopropionate reductase  NAD (EC 1.1.1, 1.1.1.60), encoded by 12633_04287.
- O2 + Quercetin => 2 Protocatechoylphloroglucinolcarboxylate + Carbon monoxide in the cytosol. Quercetin 2 3 dioxygenase (EC 1.13.11.24), encoded by 31800_04116 or 12633_02565.